Tryptophan metabolism in Prevotella sp. P4-65 & P4-76 & P5-60 & P5-119 & P5-125 & CAG:592 (metagenomic species pangenome msp_0176)
Subsystem of Gut microbiome atlas model msp_0176, a genome-scale metabolic model of Prevotella sp. P4-65 & P4-76 & P5-60 & P5-119 & P5-125 & CAG:592 (metagenomic species pangenome msp_0176). It holds 6 reactions.
The model file names no subsystems; reactions are grouped by the subsystem or pathway that their identifiers have in BiGG, VMH, KEGG or MetaCyc, so a group may be only a fragment of its pathway.

1. L-Tryotophan indole-lyase (deaminating), EC 4.1.99.1
   H2O + L-Tryptophan -> NH3 + Pyruvate + indol  (cytosol)

2. Indole-3-acetaldehyde:NAD+ oxidoreductase, EC 1.2.1.3
   H2O + NAD + Indoleacetaldehyde -> NADH + 2 H+ + Indoleacetate  (cytosol)

3. 3-Indoleacetonitrile aminohydrolase, EC 3.5.5.1
   2 H2O + 3-Indoleacetonitrile <-> NH3 + Indoleacetate  (cytosol)

4. S-Adenosyl-L-homocysteine:N-acetylserotonin O-methyltransferase, EC 2.1.1.4
   S-Adenosyl-L-methionine + N-Acetylserotonin -> S-Adenosyl-homocysteine + H+ + Melatonin  (cytosol)

5. 5-Hydroxyindoleacetaldehyde:NAD+ oxidoreductase, EC 1.2.1.3
   H2O + NAD + 5-Hydroxyindoleacetaldehyde -> NADH + 2 H+ + 5-Hydroxyindoleacetate  (cytosol)

6. S-Adenosyl-L-methionine:N-acetylserotonin O-methyltransferase, EC 2.1.1.4
   S-Adenosyl-L-methionine + 5-Hydroxyindoleacetate -> S-Adenosyl-homocysteine + H+ + 5-Methoxyindoleacetate  (cytosol)